Transport in Plasmodium vivax
Subsystem of Plasmodium vivax Sal-1_GCF_000002415.2.faa (wupeng1998/PEAR), a genome-scale metabolic model of Plasmodium vivax. It holds 43 reactions and 31 genes.
The model file names no subsystems; reactions are grouped by the subsystem or pathway that their identifiers have in BiGG, VMH, KEGG or MetaCyc, so a group may be only a fragment of its pathway.

1. N-Acetyl-D-glucosamine transport via PEP:Pyr PTS (ACGApts)
   N-Acetyl-D-glucosamine [extracellular space] + Phosphoenolpyruvate [cytosol] -> N-Acetyl-D-glucosamine 6-phosphate [cytosol] + Pyruvate [cytosol]

2. L-alanine transport via ABC system (ALAabc)
   L-Alanine [extracellular space] + ATP [cytosol] + H2O [cytosol] -> ADP [cytosol] + L-Alanine [cytosol] + H+ [cytosol] + Phosphate [cytosol]
   Genes: XP_001614516.1

3. L-aspartate transport via ABC system (ASPabc), EC 3.6.3.21
   L-Aspartate [extracellular space] + ATP [cytosol] + H2O [cytosol] -> ADP [cytosol] + L-Aspartate [cytosol] + H+ [cytosol] + Phosphate [cytosol]
   Genes: XP_001614516.1

4. Calcium efflux  via ABC system (CA2abc1), EC 3.6.3.8
   ATP [cytosol] + Calcium [cytosol] + H2O [cytosol] -> ADP [cytosol] + Calcium [extracellular space] + H+ [cytosol] + Phosphate [cytosol]
   Genes: XP_001613214.1 or XP_001613566.1 or XP_001613614.1 or XP_001616592.1

5. Calcium transport inout via proton antiporter (CAt4)
   Calcium [cytosol] + H+ [extracellular space] -> Calcium [extracellular space] + H+ [cytosol]
   Genes: XP_001616060.1

6. L-cysteine transport via ABC system (CYSabc), EC 3.6.3.21
   ATP [cytosol] + L-Cysteine [extracellular space] + H2O [cytosol] -> ADP [cytosol] + L-Cysteine [cytosol] + H+ [cytosol] + Phosphate [cytosol]
   Genes: XP_001614516.1

7. Dihydroxyacetone transport via facilitated diffusion (DHAt)
   Dihydroxyacetone [extracellular space] <-> Dihydroxyacetone [cytosol]
   Genes: XP_001615442.1

8. Iron (II) transport via ABC system (FE2abc)
   ATP [cytosol] + Fe2+ [extracellular space] + H2O [cytosol] -> ADP [cytosol] + Fe2+ [cytosol] + H+ [cytosol] + Phosphate [cytosol]
   Genes: XP_001616146.1 or XP_001616373.1

9. Iron (III) transport via ABC system (FE3abc), EC 3.6.3.30
   ATP [cytosol] + Iron (Fe3+) [extracellular space] + H2O [cytosol] -> ADP [cytosol] + Iron (Fe3+) [cytosol] + H+ [cytosol] + Phosphate [cytosol]
   Genes: XP_001614516.1

10. Folate transport via proton simport (FOLt)
   Folate [extracellular space] + H+ [extracellular space] -> Folate [cytosol] + H+ [cytosol]
   Genes: XP_001614877.1 or XP_001615282.1

11. FUMt3
   Fumarate [cytosol] + H+ [extracellular space] -> Fumarate [extracellular space] + H+ [cytosol]

12. D-gluconate transport via proton symport, reversible (GLCNt2r)
   D-Gluconate [extracellular space] + H+ [extracellular space] -> D-Gluconate [cytosol] + H+ [cytosol]

13. L-glutamine transport via ABC system (GLNabc), EC 3.6.3.21
   ATP [cytosol] + L-Glutamine [extracellular space] + H2O [cytosol] -> ADP [cytosol] + L-Glutamine [cytosol] + H+ [cytosol] + Phosphate [cytosol]
   Genes: XP_001614516.1 or XP_001617319.1

14. H2s transport (diffusion) (H2St1)
   Hydrogen sulfide [cytosol] <-> Hydrogen sulfide [extracellular space]
   Genes: none (spontaneous)

15. L-histidine transport via ABC system (HISabc), EC 3.6.3.21
   ATP [cytosol] + H2O [cytosol] + L-Histidine [extracellular space] -> ADP [cytosol] + H+ [cytosol] + L-Histidine [cytosol] + Phosphate [cytosol]
   Genes: XP_001614516.1

16. Hydroxymethl pyrimidine phosphate ABC transport (HMPPtr)
   4-Amino-5-hydroxymethyl-2-methylpyrimidine [extracellular space] + ATP [cytosol] + H2O [cytosol] -> 4-Amino-5-hydroxymethyl-2-methylpyrimidine [cytosol] + ADP [cytosol] + H+ [cytosol] + Phosphate [cytosol]

17. L-isoleucine transport via ABC system (ILEabc)
   ATP [cytosol] + H2O [cytosol] + L-Isoleucine [extracellular space] -> ADP [cytosol] + H+ [cytosol] + L-Isoleucine [cytosol] + Phosphate [cytosol]
   Genes: XP_001614516.1

18. Potassium transport via uniport (facilitated diffusion) (Kt1)
   Potassium [extracellular space] <-> Potassium [cytosol]
   Genes: XP_001615733.1 or XP_001617360.1

19. L-leucine transport via ABC system (LEUabc)
   ATP [cytosol] + H2O [cytosol] + L-Leucine [extracellular space] -> ADP [cytosol] + H+ [cytosol] + L-Leucine [cytosol] + Phosphate [cytosol]
   Genes: XP_001614516.1

20. L-methionine transport via ABC system (METabc)
   ATP [cytosol] + H2O [cytosol] + L-Methionine [extracellular space] -> ADP [cytosol] + H+ [cytosol] + L-Methionine [cytosol] + Phosphate [cytosol]
   Genes: XP_001614516.1

21. Magnesium transport in/out via permease (no H+) (MGt5)
   Magnesium [cytosol] <-> Magnesium [extracellular space]
   Genes: XP_001615321.1 or XP_001616697.1 or XP_001616973.1

22. Nickel transport in/out via permease(noH+) (NIt5)
   Nickel [cytosol] <-> Nickel [extracellular space]
   Genes: XP_001615321.1 or XP_001616697.1

23. Nitrate transport in via proton symport (NO3t2)
   H+ [extracellular space] + Nitrate [extracellular space] -> H+ [cytosol] + Nitrate [cytosol]
   Genes: XP_001614547.1

24. L-proline transport via ABC system (PROabc)
   ATP [cytosol] + H2O [cytosol] + L-Proline [extracellular space] -> ADP [cytosol] + H+ [cytosol] + Phosphate [cytosol] + L-Proline [cytosol]
   Genes: XP_001614516.1

25. SKMt2
   H+ [extracellular space] + Shikimate [extracellular space] -> H+ [cytosol] + Shikimate [cytosol]

26. Sulfur diffusion (St)
   Sulfur [extracellular space] <-> Sulfur [cytosol]
   Genes: none (spontaneous)

27. Tartrate/succinate antiporter (TARTRt7)
   Succinate [cytosol] + L-tartrate [extracellular space] <-> Succinate [extracellular space] + L-tartrate [cytosol]

28. L-valine transport via ABC system (VALabc)
   ATP [cytosol] + H2O [cytosol] + L-Valine [extracellular space] -> ADP [cytosol] + H+ [cytosol] + Phosphate [cytosol] + L-Valine [cytosol]
   Genes: XP_001614516.1

29. D-glucose transport via ABC system (GLCabc), EC 3.6.3.17
   ATP [cytosol] + D-Glucose [extracellular space] + H2O [cytosol] -> ADP [cytosol] + D-Glucose [cytosol] + H+ [cytosol] + Phosphate [cytosol]

30. Sulfate transport via ABC system (SULabc), EC 3.6.3.25
   ATP [cytosol] + H2O [cytosol] + Sulfate [extracellular space] -> ADP [cytosol] + H+ [cytosol] + Phosphate [cytosol] + Sulfate [cytosol]

31. Cobalt (Co+2) transport via diffusion (extracellular to cytoplasm) (COBALTt5)
   Co2+ [cytosol] <-> Co2+ [extracellular space]
   Genes: XP_001615321.1 or XP_001616697.1

32. Cobalt transport via ABC system (COabc)
   ATP [cytosol] + Co2+ [extracellular space] + H2O [cytosol] -> ADP [cytosol] + Co2+ [cytosol] + H+ [cytosol] + Phosphate [cytosol]
   Genes: XP_001616464.1 or XP_001616634.1

33. Copper transport via ABC system (Cuabc), EC 3.6.3.4
   ATP [cytosol] + Copper [extracellular space] + H2O [cytosol] -> ADP [cytosol] + Copper [cytosol] + H+ [cytosol] + Phosphate [cytosol]

34. Copper export via ATPase (Cut1), EC 3.6.3.4
   ATP [cytosol] + Copper [cytosol] + H2O [cytosol] -> ADP [cytosol] + Copper [extracellular space] + H+ [cytosol] + Phosphate [cytosol]
   Genes: XP_001614588.1

35. L-glutamate transport via ABC system (GLUabc), EC 3.6.3.21
   ATP [cytosol] + L-Glutamate [extracellular space] + H2O [cytosol] -> ADP [cytosol] + L-Glutamate [cytosol] + H+ [cytosol] + Phosphate [cytosol]
   Genes: XP_001614516.1

36. L-glutamatetransport via diffusion (GLUt3)
   L-Glutamate [cytosol] <-> L-Glutamate [extracellular space]
   Genes: XP_001613026.1 or XP_001613802.1 or XP_001613850.1 or XP_001614556.1 or XP_001615439.1 or XP_001616303.1 or XP_001616558.1

37. Nitrite transport in via proton symport, reversible (NO2t2r)
   H+ [extracellular space] + Nitrite [extracellular space] -> H+ [cytosol] + Nitrite [cytosol]
   Genes: XP_001614547.1

38. Nitrite transport out via proton antiport (NO2t3)
   H+ [extracellular space] + Nitrite [cytosol] -> H+ [cytosol] + Nitrite [extracellular space]

39. Zinc transport out via antiport (ZN2t4)
   H+ [extracellular space] + Potassium [extracellular space] + Zinc [cytosol] -> H+ [cytosol] + Potassium [cytosol] + Zinc [extracellular space]
   Genes: XP_001617163.1

40. Zinc transport via ABC system (ZNabc), EC 3.6.3.5
   ATP [cytosol] + H2O [cytosol] + Zinc [extracellular space] -> ADP [cytosol] + H+ [cytosol] + Phosphate [cytosol] + Zinc [cytosol]
   Genes: XP_001615334.1 or XP_001617180.1

Boundary reactions, extracellular space, both ways: 4-Hydroxy-benzyl alcohol; Chloride; 1-deoxy-D-xylulose.